AGORA2 Bacillus cereus IS845 00: CoA synthesis
Organism: Bacillus cereus IS845 00
12 reactions and 15 genes.

- apoprotein + CoA → acyl carrier protein + H+ + adenosine 3,5-bismonophosphate(4-) in the cytosol. acyl-carrier protein synthase (EC 2.7.8.7), encoded by IGS_RS09170.
- ATP + pantetheine ⇌ ADP + H+ + Pantetheine 4-phosphate in the cytosol. ATP:Pantothenate 4-Phosphotransferase (EC 2.7.1.33), encoded by 1053214.3.1633_9.peg or 1053214.3.3516_8.peg.
- ATP + H+ + Pantetheine 4-phosphate → Dephospho-CoA + Diphosphate in the cytosol. Phosphopantetheine Adenylyltransferase (Ec 2.7.7.3), encoded by 1053214.3.1978_16.peg or 1053214.3.2443_15.peg.
- ATP + Dephospho-CoA → ADP + CoA + H+ in the cytosol. Dephospho Coenzyme A Kinase (EC 2.7.1.24), encoded by 1053214.3.640_12.peg.
- 2-Dehydropantoate ⇌ 3-methyl-2-oxobutanoate + formaldehyde in the cytosol. 2 dehydropantoate formaldehyde lyase 3 methyl 2 oxobutanoate forming, encoded by IGS_RS09455.
- 3-methyl-2-oxobutanoate + H2O + 5,10-Methylenetetrahydrofolate → 2-Dehydropantoate + 5,6,7,8-Tetrahydrofolate in the cytosol. 3-methyl-2-oxobutanoate hydroxymethyltransferase (EC 2.1.2.11), encoded by 1053214.3.4879.peg.
- 2-Dehydropantoate + H+ + NADPH → NADP+ + (R)-Pantoate in the cytosol. 2-dehydropantoate 2-reductase (EC 1.1.1.169), encoded by 1053214.3.2516.peg or 1053214.3.5156.peg.
- beta-alanine + ATP + (R)-Pantoate → AMP + H+ + (R)-Pantothenate + Diphosphate in the cytosol. pantothenate synthase (EC 6.3.2.1), encoded by 1053214.3.4880.peg.
- ATP + (R)-Pantothenate → D-4-Phosphopantothenate + ADP + H+ in the cytosol. Pantothenate Kinase (EC 2.7.1.33), encoded by 1053214.3.1633_9.peg or 1053214.3.3516_8.peg.
- D-4-Phosphopantothenate + ATP + L-cysteine → N-((R)-4-Phosphopantothenoyl)-L-cysteine + AMP + H+ + Diphosphate in the cytosol. Phosphopantothenate-Cysteine Ligase (EC 6.3.2.-, 6.3.2.5), encoded by IGS_RS13400 or IGS_RS17985.
- N-((R)-4-Phosphopantothenoyl)-L-cysteine + H+ → CO2 + Pantetheine 4-phosphate in the cytosol. Phosphopantothenoylcysteine Decarboxylase (EC 4.1.1.36), encoded by 1053214.3.2569.peg.
- D-4-Phosphopantothenate + CTP + L-cysteine → N-((R)-4-Phosphopantothenoyl)-L-cysteine + CMP + H+ + Diphosphate in the cytosol. (R)-4-Phosphopantothenate:L-Cysteine Ligase Ec:6.3.2.5, encoded by 1053214.3.2569.peg or 1053214.3.3493.peg.